One subsystem of AGORA2 Escherichia coli O104 H4 str 11 02030, a genome-scale metabolic model of Escherichia coli O104 H4 str 11 02030, version 2.01: 24 reactions and 22 genes.

- S-Adenosyl-L-methionine + zymosterol <-> S-Adenosyl-L-homocysteine + Fecosterol + H+ in the cytosol. S-Adenosyl-L-methionine:zymosterol C-methyltransferase, encoded by BAE56_RS05685 or WP_000816232.1.
- S-Adenosyl-L-methionine + Cycloartenol <-> 24-Methylenecycloartanol + S-Adenosyl-L-homocysteine + H+ in the cytosol. S-Adenosyl-L-methionine: Cycloartenol Methyltransferase, encoded by BAE56_RS05685 or WP_000816232.1.
- Protein N6,N6-dimethyl-L-lysine + S-Adenosyl-L-methionine <-> Protein N6,N6,N6-trimethyl-L-lysine + S-Adenosyl-L-homocysteine in the cytosol. S-Adenosyl-L-methionine:cytochrome-c-L-lysine N6-methyltransferase, encoded by BAE56_RS02645.
- S-Adenosyl-L-methionine + Calmodulin L-lysine <-> S-Adenosyl-L-homocysteine + Calmodulin N6-methyl-L-lysine + H+ in the cytosol. S-Adenosyl-L-methionine:calmodulin-L-lysine N6-methyltransferase, encoded by BAE56_RS02645.
- 16-Methoxy-2,3-dihydro-3-hydroxytabersonine + S-Adenosyl-L-methionine <-> S-Adenosyl-L-homocysteine + Deacetoxyvindoline + H+ in the cytosol. S-adenosyl-L-methionine:16-methoxy-2,3-dihydro-3-hydroxytabersonine N-methyltransferase, encoded by BAE56_RS16940 or WP_000805455.1.
- S-Adenosyl-L-methionine + Apigenin <-> Acacetin + S-Adenosyl-L-homocysteine + H+ in the cytosol. S-Adenosyl-L-methionine:5,7,4-trihydroxyflavone 4-O-methyltransferase, encoded by BAE56_RS26085 or WP_000098911.1.
- Caffeoyl-CoA + Pelargonidin 3,5-di-beta-D-glucoside <-> CoA + H+ + Pelargonidin 3-glucoside 5-caffeoylglucoside in the cytosol. hydroxycinnamoyl-CoA:anthocyanidin 3,5-diglucoside 5-O-glucoside-6-O-hydroxycinnamoyltransferase, encoded by BAE56_RS11360.
- Caffeoyl-CoA + Delphinidin 3,5-diglucoside <-> CoA + Delphinidin 3-glucoside 5-caffoyl-glucoside + H+ in the cytosol. hydroxycinnamoyl-CoA:anthocyanidin 3,5-diglucoside 5-O-glucoside-6-O-hydroxycinnamoyltransferase, encoded by BAE56_RS11360.
- 4-coumaroyl-CoA(4-) + Pelargonidin 3,5-di-beta-D-glucoside <-> Pelargonidin 3-O-beta-D-glucoside 5-O-(6-coumaroyl-beta-D-glucoside) + CoA in the cytosol. hydroxycinnamoyl-CoA:anthocyanidin 3,5-diglucoside 5-O-glucoside-6-O-hydroxycinnamoyltransferase, encoded by BAE56_RS11360.
- 4-coumaroyl-CoA(4-) + Delphinidin 3,5-diglucoside <-> Delphinidin 3-O-beta-D-glucoside 5-O-(6-coumaroyl-beta-D-glucoside) + CoA in the cytosol. hydroxycinnamoyl-CoA:anthocyanidin 3,5-diglucoside 5-O-glucoside-6-O-hydroxycinnamoyltransferase, encoded by BAE56_RS11360.
- Caffeoyl-CoA + Cyanin <-> Cyanidin 3-glucoside 5-caffeoylglucoside + CoA + H+ in the cytosol. hydroxycinnamoyl-CoA:anthocyanidin 3,5-diglucoside 5-O-glucoside-6-O-hydroxycinnamoyltransferase, encoded by BAE56_RS11360.
- 4-coumaroyl-CoA(4-) + Cyanin <-> Cyanidin 3-O-beta-D-glucoside 5-O-(6-coumaroyl-beta-D-glucoside) + CoA in the cytosol. hydroxycinnamoyl-CoA:anthocyanidin 3,5-diglucoside 5-O-glucoside-6-O-hydroxycinnamoyltransferase, encoded by BAE56_RS11360.
- Kievitone hydrate <-> H2O + Kievitone in the cytosol. Kievitone-hydrate hydro-lyase, encoded by BAE56_RS23585.
- 4-Methylumbelliferyl acetate + H2O <-> Acetate + H+ + Hymecromone in the cytosol. 4-Methylumbelliferyl-acetate acylhydrolase, encoded by BAE56_RS18785 or WP_000801832.1.
- anthranilate + Malonyl-CoA <-> CoA + N-Malonylanthranilate in the cytosol. Malonyl-CoA:anthranilate N-malonyltransferase, encoded by BAE56_RS17095 or WP_001186650.1.
- NAD+ + (R)-Mandelate <-> Benzoylformate + H+ + NADH in the cytosol. (R)-mandelate:NAD+ 2-oxidoreductase, encoded by WP_000799956.1 or BAE56_RS09280 or WP_001289162.1.
- H+ + Orsellinate <-> CO2 + Orcinol in the cytosol. Orsellinate carboxy-lyase, encoded by WP_000863197.1.
- O2 + Quercetin <-> 2-Protocatechoylphloroglucinolcarboxylate + carbon monoxide in the cytosol. quercetin:oxygen 2,3-oxidoreductase (decyclizing), encoded by WP_000639066.1.
- H2O + NAD+ + (R)-(+)-Citronellal <-> Citronellate + 2 H+ + NADH in the cytosol. (R)-(+)-Citronellal:NAD+ Oxidoreductase, encoded by WP_001289162.1 or BAE56_RS09280 or WP_000799956.1.
- H2O + NAD+ + (S)-3,7-Dimethyloct-6-enal <-> Citronellate + 2 H+ + NADH in the cytosol. (S)-(-)-Citronellal:NAD+ Oxidoreductase, encoded by BAE56_RS09280 or WP_001289162.1 or WP_000799956.1.
- NADP+ + Thiomorpholine 3-carboxylate <-> 3,4-Dehydrothiomorpholine-3-carboxylate + H+ + NADPH in the cytosol. thiomorpholine-3-carboxylate:NADP+ 5,6-oxidoreductase, encoded by BAE56_RS21825 or WP_001028096.1.
- NAD+ + Thiomorpholine 3-carboxylate <-> 3,4-Dehydrothiomorpholine-3-carboxylate + H+ + NADH in the cytosol. thiomorpholine-3-carboxylate:NAD+ 5,6-oxidoreductase, encoded by BAE56_RS21825 or WP_001028096.1.
- Violaxanthin <-> Neoxanthin in the cytosol. violaxanthin-neoxanthin isomerase (epoxide-opening), encoded by BAE56_RS16225 or BAE56_RS20550.
- 9-cis-Neoxanthin <-> 9-cis-Violaxanthin in the cytosol. violaxanthin-neoxanthin isomerase (epoxide-opening), encoded by BAE56_RS16225 or BAE56_RS20550.

Subsystem: Flavonoid, isoflavonoid, and polyphenol metabolism